# Metabolic pathways - Xenorhabdus nematophila AN6/1 (part 2 of 8)
KEGG pathway xnm01100
Organism: Xenorhabdus nematophila AN6/1 (Prokaryotes > Bacteria > Enterobacteria > Xenorhabdus)
Projected from a reference pathway through KEGG orthologs, so not all of it need apply to this organism.

[De novo purine biosynthesis, PRPP + glutamine => IMP (module M00048, complete in this genome)]
1) 5-Phospho-alpha-D-ribose 1-diphosphate + L-Glutamine <=> 5-Phosphoribosylamine. 5-Phosphoribosylamine + Diphosphate + L-Glutamate <=> L-Glutamine + 5-Phospho-alpha-D-ribose 1-diphosphate + H2O (R01072, EC 2.4.2.14). Catalysed by amidophosphoribosyltransferase: purF (XNC2_3038).
2) 5-Phosphoribosylamine <=> 5'-Phosphoribosylglycinamide. ATP + 5-Phosphoribosylamine + Glycine <=> ADP + Orthophosphate + 5'-Phosphoribosylglycinamide (R04144, EC 6.3.4.13). Catalysed by phosphoribosylamine---glycine ligase: purD (XNC2_0610).
3) 5'-Phosphoribosylglycinamide <=> 5'-Phosphoribosyl-N-formylglycinamide. 10-Formyltetrahydrofolate + 5'-Phosphoribosylglycinamide <=> Tetrahydrofolate + 5'-Phosphoribosyl-N-formylglycinamide (R04325, EC 2.1.2.2). Catalysed by phosphoribosylglycinamide formyltransferase 1: purN (XNC2_2571), XNC2_4090.
4) 5'-Phosphoribosyl-N-formylglycinamide <=> 2-(Formamido)-N1-(5'-phosphoribosyl)acetamidine. ATP + 5'-Phosphoribosyl-N-formylglycinamide + L-Glutamine + H2O <=> ADP + Orthophosphate + 2-(Formamido)-N1-(5'-phosphoribosyl)acetamidine + L-Glutamate (R04463, EC 6.3.5.3). Catalysed by phosphoribosylformylglycinamidine synthase: purL (XNC2_3162).
5) 2-(Formamido)-N1-(5'-phosphoribosyl)acetamidine <=> Aminoimidazole ribotide. ATP + 2-(Formamido)-N1-(5'-phosphoribosyl)acetamidine <=> ADP + Orthophosphate + Aminoimidazole ribotide (R04208, EC 6.3.3.1). Catalysed by phosphoribosylformylglycinamidine cyclo-ligase: purM (XNC2_2570).
6) Aminoimidazole ribotide <=> 5-Carboxyamino-1-(5-phospho-D-ribosyl)imidazole. ATP + Aminoimidazole ribotide + HCO3- <=> ADP + Orthophosphate + 5-Carboxyamino-1-(5-phospho-D-ribosyl)imidazole (R07404, EC 6.3.4.18). Catalysed by 5-(carboxyamino)imidazole ribonucleotide synthase: purK (XNC2_0906).
7) 5-Carboxyamino-1-(5-phospho-D-ribosyl)imidazole <=> 1-(5-Phospho-D-ribosyl)-5-amino-4-imidazolecarboxylate (R07405, EC 5.4.99.18). Catalysed by 5-(carboxyamino)imidazole ribonucleotide mutase: purE (XNC2_0905).
8) 1-(5-Phospho-D-ribosyl)-5-amino-4-imidazolecarboxylate <=> 1-(5'-Phosphoribosyl)-5-amino-4-(N-succinocarboxamide)-imidazole. ATP + 1-(5-Phospho-D-ribosyl)-5-amino-4-imidazolecarboxylate + L-Aspartate <=> ADP + Orthophosphate + 1-(5'-Phosphoribosyl)-5-amino-4-(N-succinocarboxamide)-imidazole (R04591, EC 6.3.2.6). Catalysed by phosphoribosylaminoimidazole-succinocarboxamide synthase: purC (XNC2_2559).
9) 1-(5'-Phosphoribosyl)-5-amino-4-(N-succinocarboxamide)-imidazole <=> 1-(5'-Phosphoribosyl)-5-amino-4-imidazolecarboxamide. 1-(5'-Phosphoribosyl)-5-amino-4-(N-succinocarboxamide)-imidazole <=> Fumarate + 1-(5'-Phosphoribosyl)-5-amino-4-imidazolecarboxamide (R04559, EC 4.3.2.2). Catalysed by adenylosuccinate lyase: purB (XNC2_2606).
10) 1-(5'-Phosphoribosyl)-5-amino-4-imidazolecarboxamide <=> 1-(5'-Phosphoribosyl)-5-formamido-4-imidazolecarboxamide. 10-Formyltetrahydrofolate + 1-(5'-Phosphoribosyl)-5-amino-4-imidazolecarboxamide <=> Tetrahydrofolate + 1-(5'-Phosphoribosyl)-5-formamido-4-imidazolecarboxamide (R04560, EC 2.1.2.3). Catalysed by phosphoribosylaminoimidazolecarboxamide formyltransferase / IMP cyclohydrolase: purH (XNC2_0611).
11) 1-(5'-Phosphoribosyl)-5-formamido-4-imidazolecarboxamide <=> IMP. IMP + H2O <=> 1-(5'-Phosphoribosyl)-5-formamido-4-imidazolecarboxamide (R01127, EC 3.5.4.10). Catalysed by phosphoribosylaminoimidazolecarboxamide formyltransferase / IMP cyclohydrolase: purH.

[Heme biosynthesis, plants and bacteria, glutamate => heme (module M00121, complete in this genome)]
1) L-Glutamate <=> L-Glutamyl-tRNA(Glu). tRNA(Glu) + L-Glutamate + ATP <=> L-Glutamyl-tRNA(Glu) + Diphosphate + AMP (R05578, EC 6.1.1.17). Catalysed by glutamyl-tRNA synthetase: gltX (XNC2_3084).
2) L-Glutamyl-tRNA(Glu) <=> (S)-4-Amino-5-oxopentanoate. L-Glutamyl-tRNA(Glu) + NADPH + H+ <=> (S)-4-Amino-5-oxopentanoate + tRNA(Glu) + NADP+ (R04109, EC 1.2.1.70). Catalysed by glutamyl-tRNA reductase: hemA (XNC2_2040).
3) (S)-4-Amino-5-oxopentanoate <=> 5-Aminolevulinate. 5-Aminolevulinate <=> (S)-4-Amino-5-oxopentanoate (R02272, EC 5.4.3.8). Catalysed by glutamate-1-semialdehyde 2,1-aminomutase: hemL (XNC2_0875).
4) 5-Aminolevulinate <=> Porphobilinogen. 2 5-Aminolevulinate <=> Porphobilinogen + 2 H2O (R00036, EC 4.2.1.24). Catalysed by porphobilinogen synthase: hemB (XNC2_3734).
5) Porphobilinogen <=> Hydroxymethylbilane. 4 Porphobilinogen + H2O <=> Hydroxymethylbilane + 4 Ammonia (R00084, EC 2.5.1.61). Catalysed by hydroxymethylbilane synthase: hemC (XNC2_0398).
6) Hydroxymethylbilane <=> Uroporphyrinogen III. Hydroxymethylbilane <=> Uroporphyrinogen III + H2O (R03165, EC 4.2.1.75). Catalysed by uroporphyrinogen-III synthase: hemD (XNC2_0397).
7) Uroporphyrinogen III <=> Coproporphyrinogen III. Uroporphyrinogen III <=> Coproporphyrinogen III + 4 CO2 (R03197, EC 4.1.1.37). Catalysed by uroporphyrinogen decarboxylase: hemE (XNC2_0605).
8) Coproporphyrinogen III <=> Protoporphyrinogen IX. Coproporphyrinogen III + Oxygen <=> Protoporphyrinogen IX + 2 CO2 + 2 H2O (R03220, EC 1.3.3.3). Catalysed by coproporphyrinogen III oxidase: hemF (XNC2_3201). Alternatively: Coproporphyrinogen III + 2 S-Adenosyl-L-methionine <=> Protoporphyrinogen IX + 2 CO2 + 2 L-Methionine + 2 5'-Deoxyadenosine (R06895, EC 1.3.98.3). Catalysed by oxygen-independent coproporphyrinogen III oxidase: hemN (XNC2_4268).
9) Protoporphyrinogen IX <=> Protoporphyrin. Protoporphyrinogen IX + 3 Quinone <=> Protoporphyrin + 3 Hydroquinone (R09489, EC 1.3.5.3). Catalysed by menaquinone-dependent protoporphyrinogen oxidase: hemG (XNC2_3725).
10) Protoporphyrin <=> Heme. Protoporphyrin + Fe2+ <=> Heme + 2 H+ (R00310, EC 4.98.1.1). Catalysed by protoporphyrin/coproporphyrin ferrochelatase: hemH (XNC2_0932).

[Histidine biosynthesis, PRPP => histidine (module M00026, complete in this genome)]
1) 5-Phospho-alpha-D-ribose 1-diphosphate <=> 1-(5-Phospho-D-ribosyl)-ATP. 1-(5-Phospho-D-ribosyl)-ATP + Diphosphate <=> ATP + 5-Phospho-alpha-D-ribose 1-diphosphate (R01071, EC 2.4.2.17). Catalysed by ATP phosphoribosyltransferase: hisG (XNC2_1479).
2) 1-(5-Phospho-D-ribosyl)-ATP <=> Phosphoribosyl-AMP. 1-(5-Phospho-D-ribosyl)-ATP + H2O <=> Phosphoribosyl-AMP + Diphosphate (R04035, EC 3.6.1.31). Catalysed by phosphoribosyl-AMP cyclohydrolase / phosphoribosyl-ATP pyrophosphohydrolase: hisI (XNC2_1472).
3) Phosphoribosyl-AMP <=> 5-(5-Phospho-D-ribosylaminoformimino)-1-(5-phosphoribosyl)-imidazole-4-carboxamide. Phosphoribosyl-AMP + H2O <=> 5-(5-Phospho-D-ribosylaminoformimino)-1-(5-phosphoribosyl)-imidazole-4-carboxamide (R04037, EC 3.5.4.19). Catalysed by phosphoribosyl-AMP cyclohydrolase / phosphoribosyl-ATP pyrophosphohydrolase: hisI.
4) 5-(5-Phospho-D-ribosylaminoformimino)-1-(5-phosphoribosyl)-imidazole-4-carboxamide <=> N-(5'-Phospho-D-1'-ribulosylformimino)-5-amino-1-(5''-phospho-D-ribosyl)-4-imidazolecarboxamide (R04640, EC 5.3.1.16). Catalysed by phosphoribosylformimino-5-aminoimidazole carboxamide ribotide isomerase: hisA (XNC2_1474); phosphoribosyl isomerase A: XNC2_2129.
5) N-(5'-Phospho-D-1'-ribulosylformimino)-5-amino-1-(5''-phospho-D-ribosyl)-4-imidazolecarboxamide <=> D-erythro-1-(Imidazol-4-yl)glycerol 3-phosphate. N-(5'-Phospho-D-1'-ribulosylformimino)-5-amino-1-(5''-phospho-D-ribosyl)-4-imidazolecarboxamide + L-Glutamine <=> D-erythro-1-(Imidazol-4-yl)glycerol 3-phosphate + 1-(5'-Phosphoribosyl)-5-amino-4-imidazolecarboxamide + L-Glutamate (R04558, EC 4.3.2.10). Catalysed by imidazole glycerol-phosphate synthase subunit HisF: hisF (XNC2_1473); imidazole glycerol-phosphate synthase subunit HisH: hisH (XNC2_1475).
6) D-erythro-1-(Imidazol-4-yl)glycerol 3-phosphate <=> 3-(Imidazol-4-yl)-2-oxopropyl phosphate. D-erythro-1-(Imidazol-4-yl)glycerol 3-phosphate <=> 3-(Imidazol-4-yl)-2-oxopropyl phosphate + H2O (R03457, EC 4.2.1.19). Catalysed by imidazoleglycerol-phosphate dehydratase / histidinol-phosphatase: hisB (XNC2_1476).
7) 3-(Imidazol-4-yl)-2-oxopropyl phosphate <=> L-Histidinol phosphate. L-Histidinol phosphate + 2-Oxoglutarate <=> 3-(Imidazol-4-yl)-2-oxopropyl phosphate + L-Glutamate (R03243, EC 2.6.1.9). Catalysed by histidinol-phosphate aminotransferase: XNC2_0712, XNC2_1275, hisC (XNC2_1477).
8) L-Histidinol phosphate <=> L-Histidinol. L-Histidinol phosphate + H2O <=> L-Histidinol + Orthophosphate (R03013, EC 3.1.3.15). Catalysed by imidazoleglycerol-phosphate dehydratase / histidinol-phosphatase: hisB; histidinol-phosphatase: XNC2_4209.
9) L-Histidinol <=> L-Histidinal. L-Histidinol + NAD+ <=> L-Histidinal + NADH + H+ (R03012, EC 1.1.1.23). Catalysed by histidinol dehydrogenase: hisD (XNC2_1478).
10) L-Histidinal <=> L-Histidine. L-Histidinal + H2O + NAD+ <=> L-Histidine + NADH + H+ (R01163, EC 1.1.1.23). Catalysed by histidinol dehydrogenase: hisD.

[KDO2-lipid A biosynthesis, Raetz pathway, LpxL-LpxM type (module M00060, complete in this genome)]
1) UDP-N-acetyl-alpha-D-glucosamine <=> UDP-3-O-(3-hydroxytetradecanoyl)-N-acetylglucosamine. (3R)-3-Hydroxytetradecanoyl-[acyl-carrier protein] + UDP-N-acetyl-alpha-D-glucosamine <=> Acyl-carrier protein + UDP-3-O-(3-hydroxytetradecanoyl)-N-acetylglucosamine (R04567, EC 2.3.1.129). Catalysed by UDP-N-acetylglucosamine acyltransferase: lpxA (XNC2_3848).
2) UDP-3-O-(3-hydroxytetradecanoyl)-N-acetylglucosamine <=> UDP-3-O-(3-hydroxytetradecanoyl)-D-glucosamine. UDP-3-O-(3-hydroxytetradecanoyl)-N-acetylglucosamine + H2O <=> UDP-3-O-(3-hydroxytetradecanoyl)-D-glucosamine + Acetate (R04587, EC 3.5.1.108). Catalysed by UDP-3-O-[3-hydroxymyristoyl] N-acetylglucosamine deacetylase: lpxC (XNC2_1046).
3) UDP-3-O-(3-hydroxytetradecanoyl)-D-glucosamine <=> UDP-2,3-bis(3-hydroxytetradecanoyl)glucosamine. UDP-3-O-(3-hydroxytetradecanoyl)-D-glucosamine + (3R)-3-Hydroxytetradecanoyl-[acyl-carrier protein] <=> UDP-2,3-bis(3-hydroxytetradecanoyl)glucosamine + Acyl-carrier protein (R04550, EC 2.3.1.191). Catalysed by UDP-3-O-[3-hydroxymyristoyl] glucosamine N-acyltransferase: lpxD (XNC2_3850).
4) UDP-2,3-bis(3-hydroxytetradecanoyl)glucosamine <=> Lipid X. UDP-2,3-bis(3-hydroxytetradecanoyl)glucosamine + H2O <=> UMP + Lipid X (R04549, EC 3.6.1.54). Catalysed by UDP-2,3-diacylglucosamine hydrolase: lpxH (XNC2_0903).
5) UDP-2,3-bis(3-hydroxytetradecanoyl)glucosamine + Lipid X <=> Lipid A disaccharide. UDP-2,3-bis(3-hydroxytetradecanoyl)glucosamine + Lipid X <=> UDP + Lipid A disaccharide (R04606, EC 2.4.1.182). Catalysed by lipid-A-disaccharide synthase: lpxB (XNC2_3847).
6) Lipid A disaccharide <=> 2,3,2'3'-Tetrakis(3-hydroxytetradecanoyl)-D-glucosaminyl-1,6-beta-D-glucosamine 1,4'-bisphosphate. ATP + Lipid A disaccharide <=> ADP + 2,3,2'3'-Tetrakis(3-hydroxytetradecanoyl)-D-glucosaminyl-1,6-beta-D-glucosamine 1,4'-bisphosphate (R04657, EC 2.7.1.130). Catalysed by tetraacyldisaccharide 4'-kinase: lpxK (XNC2_1526).
7) 2,3,2'3'-Tetrakis(3-hydroxytetradecanoyl)-D-glucosaminyl-1,6-beta-D-glucosamine 1,4'-bisphosphate <=> 3-Deoxy-D-manno-octulosonyl-lipid IV(A). 2,3,2'3'-Tetrakis(3-hydroxytetradecanoyl)-D-glucosaminyl-1,6-beta-D-glucosamine 1,4'-bisphosphate + CMP-3-deoxy-D-manno-octulosonate <=> 3-Deoxy-D-manno-octulosonyl-lipid IV(A) + CMP (R04658, EC 2.4.99.12). Catalysed by 3-deoxy-D-manno-octulosonic-acid transferase: waaA (XNC2_0165).
8) 3-Deoxy-D-manno-octulosonyl-lipid IV(A) <=> KDO2-lipid IVA. 3-Deoxy-D-manno-octulosonyl-lipid IV(A) + CMP-3-deoxy-D-manno-octulosonate <=> KDO2-lipid IVA + CMP (R05074, EC 2.4.99.13). Catalysed by 3-deoxy-D-manno-octulosonic-acid transferase: waaA.
9) KDO2-lipid IVA <=> Lauroyl-KDO2-lipid IV(A). Dodecanoyl-[acyl-carrier protein] + KDO2-lipid IVA <=> Lauroyl-KDO2-lipid IV(A) + Acyl-carrier protein (R05146, EC 2.3.1.241). Catalysed by Kdo2-lipid IVA lauroyltransferase/acyltransferase: lpxL (XNC2_1599).
10) Lauroyl-KDO2-lipid IV(A) <=> KDO2-lipid A. Tetradecanoyl-[acp] + Lauroyl-KDO2-lipid IV(A) <=> KDO2-lipid A + Acyl-carrier protein (R05075, EC 2.3.1.243). Catalysed by lauroyl-Kdo2-lipid IVA myristoyltransferase: lpxM (XNC2_2096).

[Glycolysis (Embden-Meyerhof pathway), glucose => pyruvate (module M00001, complete in this genome)]
1) alpha-D-Glucose <=> alpha-D-Glucose 6-phosphate. ATP + alpha-D-Glucose <=> ADP + alpha-D-Glucose 6-phosphate (R01786, EC 2.7.1.2). Catalysed by glucokinase: glk (XNC2_3762).
2) alpha-D-Glucose 6-phosphate <=> D-Fructose 6-phosphate. Reaction R13199 (pgi), as in step 9 of module M00004.
3) D-Fructose 6-phosphate <=> D-Fructose 1,6-bisphosphate. ATP + D-Fructose 6-phosphate <=> ADP + D-Fructose 1,6-bisphosphate (R00756, EC 2.7.1.11). Catalysed by 6-phosphofructokinase 1: pfkA (XNC2_0101).
4) D-Fructose 1,6-bisphosphate <=> Glycerone phosphate + D-Glyceraldehyde 3-phosphate (R01068, EC 4.1.2.13). Catalysed by fructose-bisphosphate aldolase, class II: fbaA (XNC2_2907); fructose-bisphosphate aldolase, class I: fbaB (XNC2_2585).
5) Glycerone phosphate <=> D-Glyceraldehyde 3-phosphate. D-Glyceraldehyde 3-phosphate <=> Glycerone phosphate (R01015, EC 5.3.1.1). Catalysed by triosephosphate isomerase (TIM): tpiA (XNC2_0209).
6) D-Glyceraldehyde 3-phosphate <=> 3-Phospho-D-glyceroyl phosphate. D-Glyceraldehyde 3-phosphate + Orthophosphate + NAD+ <=> 3-Phospho-D-glyceroyl phosphate + NADH + H+ (R01061, EC 1.2.1.12). Catalysed by glyceraldehyde 3-phosphate dehydrogenase (phosphorylating): gapA (XNC2_2410).
7) 3-Phospho-D-glyceroyl phosphate <=> 3-Phospho-D-glycerate. ATP + 3-Phospho-D-glycerate <=> ADP + 3-Phospho-D-glyceroyl phosphate (R01512, EC 2.7.2.3). Catalysed by phosphoglycerate kinase: pgk (XNC2_2908).
8) 3-Phospho-D-glycerate <=> 2-Phospho-D-glycerate. 2-Phospho-D-glycerate <=> 3-Phospho-D-glycerate (R01518, EC 5.4.2.11). Catalysed by 2,3-bisphosphoglycerate-dependent phosphoglycerate mutase: gpmA (XNC2_1388); 2,3-bisphosphoglycerate-dependent phosphoglycerate mutase: ytjC (XNC2_0677).
9) 2-Phospho-D-glycerate <=> Phosphoenolpyruvate. 2-Phospho-D-glycerate <=> Phosphoenolpyruvate + H2O (R00658, EC 4.2.1.11). Catalysed by enolase 1/2/3: eno (XNC2_0862).
10) Phosphoenolpyruvate <=> Pyruvate. ATP + Pyruvate <=> ADP + Phosphoenolpyruvate (R00200, EC 2.7.1.40). Catalysed by pyruvate kinase: pykF (XNC2_1814), pykA (XNC2_2100).

[Lysine biosynthesis, succinyl-DAP pathway, aspartate => lysine (module M00016, complete in this genome)]
1) L-Aspartate <=> 4-Phospho-L-aspartate. ATP + L-Aspartate <=> ADP + 4-Phospho-L-aspartate (R00480, EC 2.7.2.4). Catalysed by aspartate kinase: lysC (XNC2_3796); bifunctional aspartokinase / homoserine dehydrogenase 1: thrA (XNC2_0683); bifunctional aspartokinase / homoserine dehydrogenase 2: metL (XNC2_0230).
2) 4-Phospho-L-aspartate <=> L-Aspartate 4-semialdehyde. L-Aspartate 4-semialdehyde + Orthophosphate + NADP+ <=> 4-Phospho-L-aspartate + NADPH + H+ (R02291, EC 1.2.1.11). Catalysed by aspartate-semialdehyde dehydrogenase: asd (XNC2_0007).
3) L-Aspartate 4-semialdehyde <=> (2S,4S)-4-Hydroxy-2,3,4,5-tetrahydrodipicolinate. L-Aspartate 4-semialdehyde + Pyruvate <=> (2S,4S)-4-Hydroxy-2,3,4,5-tetrahydrodipicolinate + H2O (R10147, EC 4.3.3.7). Catalysed by 4-hydroxy-tetrahydrodipicolinate synthase: XNC2_2197, dapA (XNC2_2561).
4) (2S,4S)-4-Hydroxy-2,3,4,5-tetrahydrodipicolinate <=> 2,3,4,5-Tetrahydrodipicolinate. 2,3,4,5-Tetrahydrodipicolinate + NAD+ + H2O <=> (2S,4S)-4-Hydroxy-2,3,4,5-tetrahydrodipicolinate + NADH + H+ (R04198, EC 1.17.1.8). Catalysed by 4-hydroxy-tetrahydrodipicolinate reductase: dapB (XNC2_3649). Alternatively: 2,3,4,5-Tetrahydrodipicolinate + NADP+ + H2O <=> (2S,4S)-4-Hydroxy-2,3,4,5-tetrahydrodipicolinate + NADPH + H+ (R04199, EC 1.17.1.8). Catalysed by 4-hydroxy-tetrahydrodipicolinate reductase: dapB.
5) 2,3,4,5-Tetrahydrodipicolinate <=> N-Succinyl-2-L-amino-6-oxoheptanedioate. Succinyl-CoA + 2,3,4,5-Tetrahydrodipicolinate + H2O <=> CoA + N-Succinyl-2-L-amino-6-oxoheptanedioate (R04365, EC 2.3.1.117). Catalysed by 2,3,4,5-tetrahydropyridine-2,6-dicarboxylate N-succinyltransferase: dapD (XNC2_3863).
6) N-Succinyl-2-L-amino-6-oxoheptanedioate <=> N-Succinyl-LL-2,6-diaminoheptanedioate. N-Succinyl-LL-2,6-diaminoheptanedioate + 2-Oxoglutarate <=> N-Succinyl-2-L-amino-6-oxoheptanedioate + L-Glutamate (R04475, EC 2.6.1.17). Catalysed by acetylornithine/N-succinyldiaminopimelate aminotransferase: argD (XNC2_4187).
7) N-Succinyl-LL-2,6-diaminoheptanedioate <=> LL-2,6-Diaminoheptanedioate. N-Succinyl-LL-2,6-diaminoheptanedioate + H2O <=> Succinate + LL-2,6-Diaminoheptanedioate (R02734, EC 3.5.1.18). Catalysed by succinyl-diaminopimelate desuccinylase: dapE (XNC2_2553).
8) LL-2,6-Diaminoheptanedioate <=> meso-2,6-Diaminoheptanedioate (R02735, EC 5.1.1.7). Catalysed by diaminopimelate epimerase: dapF (XNC2_0402).
9) meso-2,6-Diaminoheptanedioate <=> L-Lysine. meso-2,6-Diaminoheptanedioate <=> L-Lysine + CO2 (R00451, EC 4.1.1.20). Catalysed by diaminopimelate decarboxylase: lysA (XNC2_2924).

[Cobalamin biosynthesis, cobyrinate a,c-diamide => cobalamin (module M00122, complete in this genome)]
1) Cob(II)yrinate a,c diamide <=> Adenosyl cobyrinate a,c diamide. 2 ATP + 2 Cob(II)yrinate a,c diamide + [Reduced NADPH---hemoprotein reductase] <=> 2 Triphosphate + 2 Adenosyl cobyrinate a,c diamide + [Oxidized NADPH---hemoprotein reductase] (R12184, EC 2.5.1.17). Catalysed by cob(I)alamin adenosyltransferase: btuR (XNC2_2335).
2) Adenosyl cobyrinate a,c diamide <=> Adenosyl cobyrinate hexaamide. Adenosyl cobyrinate a,c diamide + 4 L-Glutamine + 4 ATP + 4 H2O <=> Adenosyl cobyrinate hexaamide + 4 L-Glutamate + 4 Orthophosphate + 4 ADP (R05225, EC 6.3.5.10). Catalysed by adenosylcobyric acid synthase: XNC2_1145.
3) Adenosyl cobyrinate hexaamide <=> Adenosyl cobinamide. ATP + Adenosyl cobyrinate hexaamide + (R)-1-Aminopropan-2-ol <=> ADP + Orthophosphate + Adenosyl cobinamide (R07302, EC 6.3.1.10). Catalysed by adenosylcobinamide-phosphate synthase: XNC2_1130.
4) Adenosyl cobinamide <=> Adenosyl cobinamide phosphate. Adenosyl cobinamide + ATP <=> Adenosyl cobinamide phosphate + ADP (R05221, EC 2.7.1.156). Catalysed by adenosylcobinamide kinase / adenosylcobinamide-phosphate guanylyltransferase: cobU (XNC2_1146). Alternatively: Adenosyl cobinamide + GTP <=> Adenosyl cobinamide phosphate + GDP (R06558, EC 2.7.1.156). Catalysed by adenosylcobinamide kinase / adenosylcobinamide-phosphate guanylyltransferase: cobU.
* Alternative to steps 3-4: Adenosyl cobyrinate hexaamide <=> Adenosyl cobinamide phosphate. Adenosyl cobyrinate hexaamide + D-1-Aminopropan-2-ol O-phosphate + ATP <=> Adenosyl cobinamide phosphate + ADP + Orthophosphate (R06529, EC 6.3.1.10). Catalysed by adenosylcobinamide-phosphate synthase: XNC2_1130.
5) Adenosyl cobinamide phosphate <=> Adenosine-GDP-cobinamide. Adenosyl cobinamide phosphate + GTP <=> Adenosine-GDP-cobinamide + Diphosphate (R05222, EC 2.7.7.62). Catalysed by adenosylcobinamide kinase / adenosylcobinamide-phosphate guanylyltransferase: cobU.
6) New starting compound: Dimethylbenzimidazole <=> N1-(5-Phospho-alpha-D-ribosyl)-5,6-dimethylbenzimidazole. Nicotinate D-ribonucleotide + Dimethylbenzimidazole <=> Nicotinate + N1-(5-Phospho-alpha-D-ribosyl)-5,6-dimethylbenzimidazole + H+ (R04148, EC 2.4.2.21). Catalysed by nicotinate-nucleotide--dimethylbenzimidazole phosphoribosyltransferase: cobT (XNC2_1149).
7) N1-(5-Phospho-alpha-D-ribosyl)-5,6-dimethylbenzimidazole <=> alpha-Ribazole. N1-(5-Phospho-alpha-D-ribosyl)-5,6-dimethylbenzimidazole + H2O <=> alpha-Ribazole + Orthophosphate (R04594, EC 3.1.3.73). Catalysed by alpha-ribazole phosphatase: cobC (XNC2_1148).
8) Adenosine-GDP-cobinamide + alpha-Ribazole <=> Cobamide coenzyme. Cobamide coenzyme + GMP <=> Adenosine-GDP-cobinamide + alpha-Ribazole (R05223, EC 2.7.8.26). Catalysed by adenosylcobinamide-GDP ribazoletransferase: cobS (XNC2_1147).

[Pimeloyl-ACP biosynthesis, BioC-BioH pathway, malonyl-ACP => pimeloyl-ACP (module M00572, complete in this genome)]
1) Malonyl-[acyl-carrier protein] <=> Malonyl-[acp] methyl ester. S-Adenosyl-L-methionine + Malonyl-[acyl-carrier protein] <=> S-Adenosyl-L-homocysteine + Malonyl-[acp] methyl ester (R09543, EC 2.1.1.197). Catalysed by malonyl-CoA O-methyltransferase: bioC (XNC2_1405).
2) Malonyl-[acp] methyl ester <=> 3-Ketoglutaryl-[acp] methyl ester. Malonyl-[acp] methyl ester + Malonyl-[acyl-carrier protein] <=> 3-Ketoglutaryl-[acp] methyl ester + CO2 + Acyl-carrier protein (R10115, EC 2.3.1.179, 2.3.1.41). Catalysed by 3-oxoacyl-[acyl-carrier-protein] synthase I: fabB; 3-oxoacyl-[acyl-carrier-protein] synthase II: fabF.
3) 3-Ketoglutaryl-[acp] methyl ester <=> 3-Hydroxyglutaryl-[acp] methyl ester. 3-Ketoglutaryl-[acp] methyl ester + NADPH + H+ <=> 3-Hydroxyglutaryl-[acp] methyl ester + NADP+ (R10116, EC 1.1.1.100). Catalysed by 3-oxoacyl-[acyl-carrier protein] reductase: fabG, XNC2_3449.
4) 3-Hydroxyglutaryl-[acp] methyl ester <=> Enoylglutaryl-[acp] methyl ester. 3-Hydroxyglutaryl-[acp] methyl ester <=> Enoylglutaryl-[acp] methyl ester + H2O (R10117, EC 4.2.1.59). Catalysed by 3-hydroxyacyl-[acyl-carrier-protein] dehydratase: fabZ.
5) Enoylglutaryl-[acp] methyl ester <=> Glutaryl-[acp] methyl ester. Enoylglutaryl-[acp] methyl ester + NADPH + H+ <=> Glutaryl-[acp] methyl ester + NADP+ (R10118, EC 1.3.1.10). Catalysed by enoyl-[acyl-carrier protein] reductase I: fabI.
6) Glutaryl-[acp] methyl ester <=> 3-Ketopimeloyl-[acp] methyl ester. Glutaryl-[acp] methyl ester + Malonyl-[acyl-carrier protein] <=> 3-Ketopimeloyl-[acp] methyl ester + CO2 + Acyl-carrier protein (R10119, EC 2.3.1.179, 2.3.1.41). Catalysed by 3-oxoacyl-[acyl-carrier-protein] synthase I: fabB; 3-oxoacyl-[acyl-carrier-protein] synthase II: fabF.
7) 3-Ketopimeloyl-[acp] methyl ester <=> 3-Hydroxypimeloyl-[acp] methyl ester. 3-Ketopimeloyl-[acp] methyl ester + NADPH + H+ <=> 3-Hydroxypimeloyl-[acp] methyl ester + NADP+ (R10120, EC 1.1.1.100). Catalysed by 3-oxoacyl-[acyl-carrier protein] reductase: fabG, XNC2_3449.
8) 3-Hydroxypimeloyl-[acp] methyl ester <=> Enoylpimeloyl-[acp] methyl ester. 3-Hydroxypimeloyl-[acp] methyl ester <=> Enoylpimeloyl-[acp] methyl ester + H2O (R10121, EC 4.2.1.59). Catalysed by 3-hydroxyacyl-[acyl-carrier-protein] dehydratase: fabZ.
9) Enoylpimeloyl-[acp] methyl ester <=> Pimeloyl-[acyl-carrier protein] methyl ester. Enoylpimeloyl-[acp] methyl ester + NADPH + H+ <=> Pimeloyl-[acyl-carrier protein] methyl ester + NADP+ (R10122, EC 1.3.1.10). Catalysed by enoyl-[acyl-carrier protein] reductase I: fabI.
10) Pimeloyl-[acyl-carrier protein] methyl ester <=> Pimeloyl-[acyl-carrier protein]. Pimeloyl-[acyl-carrier protein] methyl ester + H2O <=> Pimeloyl-[acyl-carrier protein] + Methanol (R09725, EC 3.1.1.85). Catalysed by pimeloyl-[acyl-carrier protein] methyl ester esterase: bioH (XNC2_4327).

[Riboflavin biosynthesis, plants and bacteria, GTP => riboflavin/FMN/FAD (module M00125, complete in this genome)]
1) GTP <=> 2,5-Diamino-6-(5-phospho-D-ribosylamino)pyrimidin-4(3H)-one. GTP + 4 H2O <=> Formate + 2,5-Diamino-6-(5-phospho-D-ribosylamino)pyrimidin-4(3H)-one + 2 Orthophosphate (R00425, EC 3.5.4.25). Catalysed by GTP cyclohydrolase II: ribA (XNC2_2321).
2) 2,5-Diamino-6-(5-phospho-D-ribosylamino)pyrimidin-4(3H)-one <=> 5-Amino-6-(5'-phosphoribosylamino)uracil. 2,5-Diamino-6-(5-phospho-D-ribosylamino)pyrimidin-4(3H)-one + H2O <=> 5-Amino-6-(5'-phosphoribosylamino)uracil + Ammonia (R03459, EC 3.5.4.26). Catalysed by diaminohydroxyphosphoribosylaminopyrimidine deaminase / 5-amino-6-(5-phosphoribosylamino)uracil reductase: ribD (XNC2_0753).
3) 5-Amino-6-(5'-phosphoribosylamino)uracil <=> 5-Amino-6-(5'-phospho-D-ribitylamino)uracil. 5-Amino-6-(5'-phospho-D-ribitylamino)uracil + NADP+ <=> 5-Amino-6-(5'-phosphoribosylamino)uracil + NADPH + H+ (R03458, EC 1.1.1.193). Catalysed by diaminohydroxyphosphoribosylaminopyrimidine deaminase / 5-amino-6-(5-phosphoribosylamino)uracil reductase: ribD.
4) 5-Amino-6-(5'-phospho-D-ribitylamino)uracil <=> 5-Amino-6-(1-D-ribitylamino)uracil. 5-Amino-6-(5'-phospho-D-ribitylamino)uracil + H2O <=> 5-Amino-6-(1-D-ribitylamino)uracil + Orthophosphate (R07280, EC 3.1.3.104). Catalysed by FMN hydrolase / 5-amino-6-(5-phospho-D-ribitylamino)uracil phosphatase: yigB (XNC2_0405).
5) New starting compound: D-Ribulose 5-phosphate <=> L-3,4-Dihydroxybutan-2-one 4-phosphate. D-Ribulose 5-phosphate <=> L-3,4-Dihydroxybutan-2-one 4-phosphate + Formate (R07281, EC 4.1.99.12). Catalysed by 3,4-dihydroxy 2-butanone 4-phosphate synthase: ribB (XNC2_3935).
6) 5-Amino-6-(1-D-ribitylamino)uracil + L-3,4-Dihydroxybutan-2-one 4-phosphate <=> 6,7-Dimethyl-8-(D-ribityl)lumazine. 5-Amino-6-(1-D-ribitylamino)uracil + L-3,4-Dihydroxybutan-2-one 4-phosphate <=> 6,7-Dimethyl-8-(D-ribityl)lumazine + 2 H2O + Orthophosphate (R04457, EC 2.5.1.78). Catalysed by 6,7-dimethyl-8-ribityllumazine synthase: ribE (XNC2_0754).
7) 6,7-Dimethyl-8-(D-ribityl)lumazine <=> Riboflavin. 2 6,7-Dimethyl-8-(D-ribityl)lumazine <=> Riboflavin + 5-Amino-6-(1-D-ribitylamino)uracil (R00066, EC 2.5.1.9). Catalysed by riboflavin synthase: ribC (XNC2_1817).
8) Riboflavin <=> FMN. ATP + Riboflavin <=> ADP + FMN (R00549, EC 2.7.1.26). Catalysed by riboflavin kinase / FMN adenylyltransferase: ribF (XNC2_3641).
9) FMN <=> FAD. ATP + FMN <=> Diphosphate + FAD (R00161, EC 2.7.7.2). Catalysed by riboflavin kinase / FMN adenylyltransferase: ribF.

[Menaquinone biosynthesis, chorismate (+ polyprenyl-PP) => menaquinol (module M00116, complete in this genome)]
1) Chorismate <=> Isochorismate (R01717, EC 5.4.4.2). Catalysed by menaquinone-specific isochorismate synthase: menF (XNC2_2737).
2) Isochorismate <=> 2-Succinyl-5-enolpyruvyl-6-hydroxy-3-cyclohexene-1-carboxylate. Isochorismate + 2-Oxoglutarate <=> 2-Succinyl-5-enolpyruvyl-6-hydroxy-3-cyclohexene-1-carboxylate + CO2 (R08165, EC 2.2.1.9). Catalysed by 2-succinyl-5-enolpyruvyl-6-hydroxy-3-cyclohexene-1-carboxylate synthase: menD (XNC2_2740).
3) 2-Succinyl-5-enolpyruvyl-6-hydroxy-3-cyclohexene-1-carboxylate <=> (1R,6R)-6-Hydroxy-2-succinylcyclohexa-2,4-diene-1-carboxylate. 2-Succinyl-5-enolpyruvyl-6-hydroxy-3-cyclohexene-1-carboxylate <=> (1R,6R)-6-Hydroxy-2-succinylcyclohexa-2,4-diene-1-carboxylate + Pyruvate (R08166, EC 4.2.99.20). Catalysed by 2-succinyl-6-hydroxy-2,4-cyclohexadiene-1-carboxylate synthase: yfbB (XNC2_2741).
4) (1R,6R)-6-Hydroxy-2-succinylcyclohexa-2,4-diene-1-carboxylate <=> 2-Succinylbenzoate. 2-Succinylbenzoate + H2O <=> (1R,6R)-6-Hydroxy-2-succinylcyclohexa-2,4-diene-1-carboxylate (R04031, EC 4.2.1.113). Catalysed by o-succinylbenzoate synthase: menC (XNC2_2743).
5) 2-Succinylbenzoate <=> 2-Succinylbenzoyl-CoA. ATP + 2-Succinylbenzoate + CoA <=> AMP + Diphosphate + 2-Succinylbenzoyl-CoA (R04030, EC 6.2.1.26). Catalysed by o-succinylbenzoate---CoA ligase: menE (XNC2_2744).
6) 2-Succinylbenzoyl-CoA <=> 1,4-Dihydroxy-2-naphthoyl-CoA. 2-Succinylbenzoyl-CoA <=> 1,4-Dihydroxy-2-naphthoyl-CoA + H2O (R07263, EC 4.1.3.36). Catalysed by naphthoate synthase: menB (XNC2_2742).
7) 1,4-Dihydroxy-2-naphthoyl-CoA <=> 1,4-Dihydroxy-2-naphthoate. 1,4-Dihydroxy-2-naphthoyl-CoA + H2O <=> 1,4-Dihydroxy-2-naphthoate + CoA (R07262, EC 3.1.2.28). Catalysed by 1,4-dihydroxy-2-naphthoyl-CoA hydrolase: XNC2_1810.
8) 1,4-Dihydroxy-2-naphthoate + all-trans-Polyprenyl diphosphate <=> Demethylmenaquinol. all-trans-Polyprenyl diphosphate + 1,4-Dihydroxy-2-naphthoate <=> Demethylmenaquinol + Diphosphate + CO2 (R10757, EC 2.5.1.74). Catalysed by 1,4-dihydroxy-2-naphthoate polyprenyltransferase: menA (XNC2_0219).
9) Demethylmenaquinol <=> Menaquinol. Demethylmenaquinol + S-Adenosyl-L-methionine <=> Menaquinol + S-Adenosyl-L-homocysteine (R09736, EC 2.1.1.163). Catalysed by demethylmenaquinone methyltransferase / 2-methoxy-6-polyprenyl-1,4-benzoquinol methylase: ubiE (XNC2_3740).

[Ubiquinone biosynthesis, prokaryotes, chorismate (+ polyprenyl-PP) => ubiquinol (module M00117, complete in this genome)]
1) Chorismate <=> 4-Hydroxybenzoate. 4-Hydroxybenzoate + Pyruvate <=> Chorismate (R01302, EC 4.1.3.40). Catalysed by chorismate lyase: ubiC (XNC2_3794).
2) 4-Hydroxybenzoate + all-trans-Polyprenyl diphosphate <=> 4-Hydroxy-3-polyprenylbenzoate. all-trans-Polyprenyl diphosphate + 4-Hydroxybenzoate <=> 4-Hydroxy-3-polyprenylbenzoate + Diphosphate (R05000, EC 2.5.1.39). Catalysed by 4-hydroxybenzoate polyprenyltransferase: ubiA (XNC2_3793).
3) 4-Hydroxy-3-polyprenylbenzoate <=> 2-Polyprenylphenol. 2-Polyprenylphenol + CO2 <=> 4-Hydroxy-3-polyprenylbenzoate (R04985, EC 4.1.1.98). Catalysed by 4-hydroxy-3-polyprenylbenzoate decarboxylase: ubiD (XNC2_3732); flavin prenyltransferase: ubiX (XNC2_3037).
4) 2-Polyprenylphenol <=> 2-Polyprenyl-6-hydroxyphenol. 2-Polyprenylphenol + NADPH + H+ + Oxygen <=> 2-Polyprenyl-6-hydroxyphenol + NADP+ + H2O (R08768, EC 1.14.13.240). Catalysed by 2-polyprenylphenol 6-hydroxylase: visC (XNC2_1088).
5) 2-Polyprenyl-6-hydroxyphenol <=> 2-Polyprenyl-6-methoxyphenol. 2-Polyprenyl-6-hydroxyphenol + S-Adenosyl-L-methionine <=> 2-Polyprenyl-6-methoxyphenol + S-Adenosyl-L-homocysteine (R08769, EC 2.1.1.222). Catalysed by 2-polyprenyl-6-hydroxyphenyl methylase / 3-demethylubiquinone-9 3-methyltransferase: ubiG (XNC2_2751).
6) 2-Polyprenyl-6-methoxyphenol <=> 2-Methoxy-6-all-trans-polyprenyl-1,4-benzoquinol. 2-Polyprenyl-6-methoxyphenol + Oxygen <=> 2-Methoxy-6-all-trans-polyprenyl-1,4-benzoquinol + H2O (R12658, EC 1.14.13.-). Catalysed by 2-octaprenyl-6-methoxyphenol hydroxylase: ubiH (XNC2_1087).
7) 2-Methoxy-6-all-trans-polyprenyl-1,4-benzoquinol <=> 5-Methoxy-2-methyl-3-(all-trans-polyprenyl)benzene-1,4-diol. S-Adenosyl-L-methionine + 2-Methoxy-6-all-trans-polyprenyl-1,4-benzoquinol <=> S-Adenosyl-L-homocysteine + 5-Methoxy-2-methyl-3-(all-trans-polyprenyl)benzene-1,4-diol (R09737, EC 2.1.1.201). Catalysed by demethylmenaquinone methyltransferase / 2-methoxy-6-polyprenyl-1,4-benzoquinol methylase: ubiE.
8) 5-Methoxy-2-methyl-3-(all-trans-polyprenyl)benzene-1,4-diol <=> 3-Demethylubiquinol. 5-Methoxy-2-methyl-3-(all-trans-polyprenyl)benzene-1,4-diol + Reduced acceptor + Oxygen <=> 3-Demethylubiquinol + Acceptor + H2O (R12067, EC 1.14.99.60). Catalysed by 3-demethoxyubiquinol 3-hydroxylase: ubiF (XNC2_1314).
9) 3-Demethylubiquinol <=> Ubiquinol. S-Adenosyl-L-methionine + 3-Demethylubiquinol <=> S-Adenosyl-L-homocysteine + Ubiquinol (R12657, EC 2.1.1.64). Catalysed by 2-polyprenyl-6-hydroxyphenyl methylase / 3-demethylubiquinone-9 3-methyltransferase: ubiG.

[Methionine biosynthesis, aspartate => homoserine => methionine (module M00017, complete in this genome)]
1) L-Aspartate <=> 4-Phospho-L-aspartate. Reaction R00480 (lysC, thrA, metL), as in step 1 of module M00016.
2) 4-Phospho-L-aspartate <=> L-Aspartate 4-semialdehyde. Reaction R02291 (asd), as in step 2 of module M00016.
